Pentose phosphate pathway - Cyanobacterium endosymbiont of Epithemia clementina
KEGG pathway ceec00030
Organism: Cyanobacterium endosymbiont of Epithemia clementina (Prokaryotes > Bacteria > Cyanobacteriota > unclassified Cyanobacteria)
Genes are placed on KEGG's reference pathway by orthology. The organism may not use every step.
Only part of this genome's gene assignments is listed here.
Class: Metabolism > Carbohydrate metabolism

## Pentose phosphate pathway, oxidative phase, glucose-6P => ribulose-5P (module M00006, complete in this genome)
Step 1: beta-D-Glucose 6-phosphate => D-Glucono-1,5-lactone 6-phosphate. beta-D-Glucose 6-phosphate + NADP+ <=> D-Glucono-1,5-lactone 6-phosphate + NADPH + H+ (R02736, EC 1.1.1.363, 1.1.1.49). Catalysed by glucose-6-phosphate 1-dehydrogenase: zwf (P3F56_09130). Alternatively: beta-D-Glucose 6-phosphate + NAD+ <=> D-Glucono-1,5-lactone 6-phosphate + NADH + H+ (R10907, EC 1.1.1.363). Catalysed by glucose-6-phosphate 1-dehydrogenase: zwf.
Step 2: D-Glucono-1,5-lactone 6-phosphate => 6-Phospho-D-gluconate. D-Glucono-1,5-lactone 6-phosphate + H2O <=> 6-Phospho-D-gluconate (R02035, EC 3.1.1.31). Catalysed by 6-phosphogluconolactonase: pgl (P3F56_09180).
Step 3: 6-Phospho-D-gluconate => D-Ribulose 5-phosphate. 6-Phospho-D-gluconate + NADP+ <=> D-Ribulose 5-phosphate + CO2 + NADPH + H+ (R01528, EC 1.1.1.44). Catalysed by 6-phosphogluconate dehydrogenase: gnd (P3F56_10225). Alternatively: 6-Phospho-D-gluconate + NAD+ <=> D-Ribulose 5-phosphate + CO2 + NADH + H+ (R10221, EC 1.1.1.343). Catalysed by 6-phosphogluconate dehydrogenase: gnd.

## Pentose phosphate pathway (Pentose phosphate cycle) (module M00004, partly present)
Step 1: beta-D-Glucose 6-phosphate => D-Glucono-1,5-lactone 6-phosphate. Reaction R02736 (zwf), as in step 1 of module M00006. Alternatively: Reaction R10907 (zwf), as in step 1 of module M00006.
Step 2: D-Glucono-1,5-lactone 6-phosphate => 6-Phospho-D-gluconate. Reaction R02035 (pgl), as in step 2 of module M00006.
Step 3: 6-Phospho-D-gluconate => D-Ribulose 5-phosphate. Reaction R01528 (gnd), as in step 3 of module M00006. Alternatively: Reaction R10221 (gnd), as in step 3 of module M00006.
Step 4: D-Ribulose 5-phosphate <=> D-Xylulose 5-phosphate (R01529, EC 5.1.3.1). Catalysed by ribulose-phosphate 3-epimerase: rpe (P3F56_05000).
Step 5: From the product of step 3: D-Ribulose 5-phosphate <=> D-Ribose 5-phosphate. D-Ribose 5-phosphate <=> D-Ribulose 5-phosphate (R01056, EC 5.3.1.6). Catalysed by ribose 5-phosphate isomerase A: rpiA (P3F56_02130).
Step 6: D-Ribose 5-phosphate + D-Xylulose 5-phosphate <=> Sedoheptulose 7-phosphate + D-Glyceraldehyde 3-phosphate. Sedoheptulose 7-phosphate + D-Glyceraldehyde 3-phosphate <=> D-Ribose 5-phosphate + D-Xylulose 5-phosphate (R01641, EC 2.2.1.1). Catalysed by transketolase: tkt (P3F56_00685).
Step 7: Sedoheptulose 7-phosphate + D-Glyceraldehyde 3-phosphate <=> D-Erythrose 4-phosphate + D-Fructose 6-phosphate. Reaction R08575.
Step 8: D-Erythrose 4-phosphate + D-Xylulose 5-phosphate <=> D-Fructose 6-phosphate + D-Glyceraldehyde 3-phosphate. D-Fructose 6-phosphate + D-Glyceraldehyde 3-phosphate <=> D-Erythrose 4-phosphate + D-Xylulose 5-phosphate (R01067, EC 2.2.1.1). Catalysed by transketolase: tkt.
Step 9: D-Fructose 6-phosphate <=> alpha-D-Glucose 6-phosphate. alpha-D-Glucose 6-phosphate <=> D-Fructose 6-phosphate (R13199, EC 5.3.1.9). Catalysed by glucose-6-phosphate isomerase: P3F56_04905.
Step 10: alpha-D-Glucose 6-phosphate <=> beta-D-Glucose 6-phosphate (R02739, EC 5.3.1.9). Catalysed by glucose-6-phosphate isomerase: P3F56_04905.

## Further reactions
  D-Fructose 1,6-bisphosphate <=> D-Glyceraldehyde 3-phosphate. D-Fructose 1,6-bisphosphate <=> Glycerone phosphate + D-Glyceraldehyde 3-phosphate (R01068, EC 4.1.2.13). Catalysed by fructose-bisphosphate aldolase, class II: fba (P3F56_09285).
  D-Xylulose 5-phosphate => D-Glyceraldehyde 3-phosphate. D-Xylulose 5-phosphate + Orthophosphate <=> Acetyl phosphate + D-Glyceraldehyde 3-phosphate + H2O (R01621, EC 4.1.2.9). Catalysed by xylulose-5-phosphate/fructose-6-phosphate phosphoketolase: P3F56_10165.
  D-Glyceraldehyde 3-phosphate => 3-Phospho-D-glycerate. D-Glyceraldehyde 3-phosphate + NADP+ + H2O <=> 3-Phospho-D-glycerate + NADPH + H+ (R01058, EC 1.2.1.9). Catalysed by glyceraldehyde-3-phosphate dehydrogenase (NADP+): P3F56_00605.
  D-Fructose 1,6-bisphosphate => D-Fructose 6-phosphate. D-Fructose 1,6-bisphosphate + H2O <=> D-Fructose 6-phosphate + Orthophosphate (R00762, EC 3.1.3.11). Catalysed by fructose-1,6-bisphosphatase I: fbp (P3F56_09125).
  alpha-D-Glucose 6-phosphate <=> beta-D-Fructose 6-phosphate (R02740, EC 5.3.1.9). Catalysed by glucose-6-phosphate isomerase: P3F56_04905.
  D-Gluconic acid => 6-Phospho-D-gluconate. ATP + D-Gluconic acid <=> ADP + 6-Phospho-D-gluconate (R01737, EC 2.7.1.12). Catalysed by gluconokinase: P3F56_09150.
  alpha-D-Ribose 1-phosphate <=> D-Ribose 5-phosphate (R01057, EC 5.4.2.2). Catalysed by phosphoglucomutase: P3F56_00010.
  2-Deoxy-D-ribose 5-phosphate <=> D-Glyceraldehyde 3-phosphate. 2-Deoxy-D-ribose 5-phosphate <=> D-Glyceraldehyde 3-phosphate + Acetaldehyde (R01066, EC 4.1.2.4). Catalysed by deoxyribose-phosphate aldolase: deoC (P3F56_02205).

## Modules complete in this genome
  Pentose phosphate pathway, oxidative phase, glucose-6P => ribulose-5P (M00006)
